Thiamine metabolism in Latilactobacillus curvatus
Subsystem of Latilactobacillus_curvatus_ELA204033_testmultiplegenomes (TheMEMOLab/SalmonMicrobialGenomeAtlas_SMGA), a genome-scale metabolic model of Latilactobacillus curvatus. It holds 5 reactions and 5 genes.
The model file names no subsystems; reactions are grouped by the subsystem or pathway that their identifiers have in BiGG, VMH, KEGG or MetaCyc, so a group may be only a fragment of its pathway.

- ATP + Thiamin → H+ + Thiamine diphosphate + AMP in the cytosol. ATP thiamine diphosphotransferase (EC 2.7.6.2), encoded by Latilactobacillus_curvatus_ELA204033__testmultiplegenomes.RAST.CDS.1505.
- ATP + 4-Amino-5-hydroxymethyl-2-methylpyrimidine → ADP + H+ + 4-Amino-2-methyl-5-phosphomethylpyrimidine in the cytosol. ATP 4 amino 5 hydroxymethyl 2 methylpyrimidine 5 phosphotransferase (EC 2.7.1.49), encoded by (Latilactobacillus_curvatus_ELA204033__testmultiplegenomes.RAST.CDS.247 or Latilactobacillus_curvatus_ELA204033__testmultiplegenomes.RAST.CDS.182 or Latilactobacillus_curvatus_ELA204033__testmultiplegenomes.RAST.CDS.1011) or Latilactobacillus_curvatus_ELA204033__testmultiplegenomes.RAST.CDS.247.
- ATP + H+ + 4-Amino-2-methyl-5-phosphomethylpyrimidine → ADP + 2-Methyl-4-amino-5-hydroxymethylpyrimidine diphosphate in the cytosol. ATP 4 amino 2 methyl 5 phosphomethylpyrimidine phosphotransferase (EC 2.7.4.7), encoded by Latilactobacillus_curvatus_ELA204033__testmultiplegenomes.RAST.CDS.1011 or Latilactobacillus_curvatus_ELA204033__testmultiplegenomes.RAST.CDS.247 or Latilactobacillus_curvatus_ELA204033__testmultiplegenomes.RAST.CDS.182.
- 4-Methyl-5-(2-phosphoethyl)-thiazole + 2-Methyl-4-amino-5-hydroxymethylpyrimidine diphosphate → Diphosphate + Thiamin monophosphate in the cytosol. 2 methyl 4 amino 5 hydroxymethylpyrimidine diphosphate 4 methyl 5 2 phosphoethyl thiazole 2 methyl 4 aminopyridine 5 methenyltransferase (EC 2.5.1.3), encoded by Latilactobacillus_curvatus_ELA204033__testmultiplegenomes.RAST.CDS.1009.
- 2 H+ + 2-Methyl-4-amino-5-hydroxymethylpyrimidine diphosphate + 2-(2-Carboxy-4-methylthiazol-5-yl)ethyl phosphate → Diphosphate + CO2 + Thiamin monophosphate in the cytosol. thiamine phosphate diphosphorylase (EC 2.5.1.3), encoded by Latilactobacillus_curvatus_ELA204033__testmultiplegenomes.RAST.CDS.1009.